# Carbon metabolism - Enterobacter sichuanensis
KEGG pathway esh01200
Organism: Enterobacter sichuanensis (Prokaryotes > Bacteria > Enterobacteria > Enterobacter)
The steps and any description are KEGG's general ones. This genome's genes are matched to them by orthology.
Class: Pathway map

Carbon metabolism is the most basic aspect of life. This map presents an overall view of central carbon metabolism, where the number of carbons is shown for each compound denoted by a circle, excluding a cofactor (CoA, CoM, THF, or THMPT) that is replaced by an asterisk. The map contains carbon utilization pathways of glycolysis (map00010), pentose phosphate pathway (map00030), and citrate cycle (map00020), and six known carbon fixation pathways (map00710 and map00720) as well as some pathways of methane metabolism (map00680). The six carbon fixation pathways are: (1) reductive pentose phosphate cycle (Calvin cycle) in plants and cyanobacteria that perform oxygenic photosynthesis, (2) reductive citrate cycle in photosynthetic green sulfur bacteria and some chemolithoautotrophs, (3) 3-hydroxypropionate bi-cycle in photosynthetic green nonsulfur bacteria, two variants of 4-hydroxybutyrate pathways in Crenarchaeota called (4) hydroxypropionate-hydroxybutyrate cycle and (5) dicarboxylate-hydroxybutyrate cycle, and (6) reductive acetyl-CoA pathway in methanogenic bacteria.

Pentose phosphate pathway (Pentose phosphate cycle) (module M00004, complete in this genome)
1) beta-D-Glucose 6-phosphate => D-Glucono-1,5-lactone 6-phosphate. beta-D-Glucose 6-phosphate + NADP+ <=> D-Glucono-1,5-lactone 6-phosphate + NADPH + H+ (R02736, EC 1.1.1.363, 1.1.1.49). Catalysed by glucose-6-phosphate 1-dehydrogenase: zwf (C1N69_13750). Alternatively: beta-D-Glucose 6-phosphate + NAD+ <=> D-Glucono-1,5-lactone 6-phosphate + NADH + H+ (R10907, EC 1.1.1.363). Catalysed by glucose-6-phosphate 1-dehydrogenase: zwf.
2) D-Glucono-1,5-lactone 6-phosphate => 6-Phospho-D-gluconate. D-Glucono-1,5-lactone 6-phosphate + H2O <=> 6-Phospho-D-gluconate (R02035, EC 3.1.1.31). Catalysed by 6-phosphogluconolactonase: C1N69_02455, C1N69_06595.
3) 6-Phospho-D-gluconate => D-Ribulose 5-phosphate. 6-Phospho-D-gluconate + NADP+ <=> D-Ribulose 5-phosphate + CO2 + NADPH + H+ (R01528, EC 1.1.1.44). Catalysed by 6-phosphogluconate dehydrogenase: C1N69_14885. Alternatively: 6-Phospho-D-gluconate + NAD+ <=> D-Ribulose 5-phosphate + CO2 + NADH + H+ (R10221, EC 1.1.1.343). Catalysed by 6-phosphogluconate dehydrogenase: C1N69_14885.
4) D-Ribulose 5-phosphate <=> D-Xylulose 5-phosphate (R01529, EC 5.1.3.1). Catalysed by ribulose-phosphate 3-epimerase: C1N69_21315.
5) From the product of step 3: D-Ribulose 5-phosphate <=> D-Ribose 5-phosphate. D-Ribose 5-phosphate <=> D-Ribulose 5-phosphate (R01056, EC 5.3.1.6). Catalysed by ribose 5-phosphate isomerase A: C1N69_18870.
6) D-Ribose 5-phosphate + D-Xylulose 5-phosphate <=> Sedoheptulose 7-phosphate + D-Glyceraldehyde 3-phosphate. Sedoheptulose 7-phosphate + D-Glyceraldehyde 3-phosphate <=> D-Ribose 5-phosphate + D-Xylulose 5-phosphate (R01641, EC 2.2.1.1). Catalysed by transketolase: C1N69_15905, C1N69_15910, tkt (C1N69_16445), tkt (C1N69_18910).
7) Sedoheptulose 7-phosphate + D-Glyceraldehyde 3-phosphate <=> D-Erythrose 4-phosphate + D-Fructose 6-phosphate (R08575, EC 2.2.1.2). Catalysed by transaldolase: tal (C1N69_03215), tal (C1N69_16440).
8) D-Erythrose 4-phosphate + D-Xylulose 5-phosphate <=> D-Fructose 6-phosphate + D-Glyceraldehyde 3-phosphate. D-Fructose 6-phosphate + D-Glyceraldehyde 3-phosphate <=> D-Erythrose 4-phosphate + D-Xylulose 5-phosphate (R01067, EC 2.2.1.1). Catalysed by transketolase: C1N69_15905, C1N69_15910, tkt.
9) D-Fructose 6-phosphate <=> alpha-D-Glucose 6-phosphate. alpha-D-Glucose 6-phosphate <=> D-Fructose 6-phosphate (R13199, EC 5.3.1.9). Catalysed by glucose-6-phosphate isomerase: C1N69_01255.
10) alpha-D-Glucose 6-phosphate <=> beta-D-Glucose 6-phosphate (R02739, EC 5.3.1.9). Catalysed by glucose-6-phosphate isomerase: C1N69_01255.

Glycolysis (Embden-Meyerhof pathway), glucose => pyruvate (module M00001, complete in this genome)
1) alpha-D-Glucose => alpha-D-Glucose 6-phosphate. ATP + alpha-D-Glucose <=> ADP + alpha-D-Glucose 6-phosphate (R01786, EC 2.7.1.2). Catalysed by glucokinase: C1N69_16190.
2) alpha-D-Glucose 6-phosphate <=> D-Fructose 6-phosphate. Reaction R13199 (C1N69_01255), as in step 9 of module M00004.
3) D-Fructose 6-phosphate => D-Fructose 1,6-bisphosphate. ATP + D-Fructose 6-phosphate <=> ADP + D-Fructose 1,6-bisphosphate (R00756, EC 2.7.1.11). Catalysed by 6-phosphofructokinase 1: pfkA (C1N69_22565); 6-phosphofructokinase 2: C1N69_09275.
4) D-Fructose 1,6-bisphosphate <=> Glycerone phosphate + D-Glyceraldehyde 3-phosphate (R01068, EC 4.1.2.13). Catalysed by fructose-bisphosphate aldolase, class II: C1N69_01695, C1N69_18895; fructose-bisphosphate aldolase, class I: C1N69_15140.
5) Glycerone phosphate <=> D-Glyceraldehyde 3-phosphate. D-Glyceraldehyde 3-phosphate <=> Glycerone phosphate (R01015, EC 5.3.1.1). Catalysed by triosephosphate isomerase (TIM): C1N69_22545.
6) D-Glyceraldehyde 3-phosphate <=> 3-Phospho-D-glyceroyl phosphate. D-Glyceraldehyde 3-phosphate + Orthophosphate + NAD+ <=> 3-Phospho-D-glyceroyl phosphate + NADH + H+ (R01061, EC 1.2.1.12). Catalysed by glyceraldehyde 3-phosphate dehydrogenase (phosphorylating): C1N69_09040, gap (C1N69_10835), gap (C1N69_13355).
7) 3-Phospho-D-glyceroyl phosphate <=> 3-Phospho-D-glycerate. ATP + 3-Phospho-D-glycerate <=> ADP + 3-Phospho-D-glyceroyl phosphate (R01512, EC 2.7.2.3). Catalysed by phosphoglycerate kinase: C1N69_18900.
8) 3-Phospho-D-glycerate <=> 2-Phospho-D-glycerate. 2-Phospho-D-glycerate <=> 3-Phospho-D-glycerate (R01518, EC 5.4.2.11, 5.4.2.12). Catalysed by 2,3-bisphosphoglycerate-dependent phosphoglycerate mutase: C1N69_06535; 2,3-bisphosphoglycerate-independent phosphoglycerate mutase: C1N69_00605; 2,3-bisphosphoglycerate-dependent phosphoglycerate mutase: C1N69_03150.
9) 2-Phospho-D-glycerate <=> Phosphoenolpyruvate. 2-Phospho-D-glycerate <=> Phosphoenolpyruvate + H2O (R00658, EC 4.2.1.11). Catalysed by enolase 1/2/3: C1N69_18295.
10) Phosphoenolpyruvate => Pyruvate. ATP + Pyruvate <=> ADP + Phosphoenolpyruvate (R00200, EC 2.7.1.40). Catalysed by pyruvate kinase: C1N69_09610, pyk (C1N69_13760), pyk (C1N69_16295).

Citrate cycle (TCA cycle, Krebs cycle) (module M00009, complete in this genome)
1) Acetyl-CoA + Oxaloacetate <=> Citrate. Citrate + CoA <=> Acetyl-CoA + H2O + Oxaloacetate (R00351, EC 2.3.3.1). Catalysed by citrate synthase: gltA (C1N69_06375).
2) Citrate => Isocitrate. Citrate <=> cis-Aconitate + H2O (R01325, EC 4.2.1.3). Catalysed by aconitate hydratase 2 / 2-methylisocitrate dehydratase: acnB (C1N69_03700), acnB (C1N69_11745); aconitate hydratase A / 2-methylisocitrate dehydratase: acnA (C1N69_12510). Then: Isocitrate <=> cis-Aconitate + H2O (R01900, EC 4.2.1.3). Catalysed by aconitate hydratase 2 / 2-methylisocitrate dehydratase: acnB; aconitate hydratase A / 2-methylisocitrate dehydratase: acnA. Alternatively: Citrate <=> Isocitrate (R01324, EC 4.2.1.3). Catalysed by aconitate hydratase 2 / 2-methylisocitrate dehydratase: acnB; aconitate hydratase A / 2-methylisocitrate dehydratase: acnA.
3) Isocitrate => 2-Oxoglutarate. Isocitrate + NADP+ <=> Oxalosuccinate + NADPH + H+ (R01899, EC 1.1.1.42). Catalysed by isocitrate dehydrogenase: C1N69_08925. Then: Oxalosuccinate <=> 2-Oxoglutarate + CO2 (R00268, EC 1.1.1.42). Catalysed by isocitrate dehydrogenase: C1N69_08925. Alternatively: Isocitrate + NADP+ <=> 2-Oxoglutarate + CO2 + NADPH + H+ (R00267, EC 1.1.1.42). Catalysed by isocitrate dehydrogenase: C1N69_08925.
4) 2-Oxoglutarate + Enzyme N6-(lipoyl)lysine => [Dihydrolipoyllysine-residue succinyltransferase] S-succinyldihydrolipoyllysine. 2-Oxoglutarate + Thiamin diphosphate <=> 3-Carboxy-1-hydroxypropyl-ThPP + CO2 (R00621, EC 1.2.4.2). Catalysed by 2-oxoglutarate dehydrogenase E1 component: C1N69_06410. Then: 3-Carboxy-1-hydroxypropyl-ThPP + Enzyme N6-(lipoyl)lysine <=> [Dihydrolipoyllysine-residue succinyltransferase] S-succinyldihydrolipoyllysine + Thiamin diphosphate (R03316, EC 1.2.4.2). Catalysed by 2-oxoglutarate dehydrogenase E1 component: C1N69_06410. Alternatively: 2-Oxoglutarate + Enzyme N6-(lipoyl)lysine <=> [Dihydrolipoyllysine-residue succinyltransferase] S-succinyldihydrolipoyllysine + CO2 (R01700, EC 1.2.4.2). Catalysed by 2-oxoglutarate dehydrogenase E1 component: C1N69_06410.
5) [Dihydrolipoyllysine-residue succinyltransferase] S-succinyldihydrolipoyllysine => Succinyl-CoA + Enzyme N6-(dihydrolipoyl)lysine. Succinyl-CoA + Enzyme N6-(dihydrolipoyl)lysine <=> CoA + [Dihydrolipoyllysine-residue succinyltransferase] S-succinyldihydrolipoyllysine (R02570, EC 2.3.1.61). Catalysed by 2-oxoglutarate dehydrogenase E2 component (dihydrolipoamide succinyltransferase): C1N69_06415.
6) Enzyme N6-(dihydrolipoyl)lysine => Enzyme N6-(lipoyl)lysine. Enzyme N6-(dihydrolipoyl)lysine + NAD+ <=> Enzyme N6-(lipoyl)lysine + NADH + H+ (R07618, EC 1.8.1.4). Catalysed by dihydrolipoyl dehydrogenase: lpdA (C1N69_03675).
7) Succinyl-CoA <=> Succinate. ATP + Succinate + CoA <=> ADP + Orthophosphate + Succinyl-CoA (R00405, EC 6.2.1.5). Catalysed by succinyl-CoA synthetase alpha subunit: C1N69_06425; succinyl-CoA synthetase beta subunit: C1N69_06420.
8) Succinate <=> Fumarate. Quinone + Succinate <=> Hydroquinone + Fumarate (R02164, EC 1.3.5.1). Catalysed by succinate dehydrogenase flavoprotein subunit: C1N69_06400; succinate dehydrogenase iron-sulfur subunit: sdhB (C1N69_06405); succinate dehydrogenase cytochrome b subunit: C1N69_06390; succinate dehydrogenase membrane anchor subunit: C1N69_06395; succinate dehydrogenase flavoprotein subunit: C1N69_01975; succinate dehydrogenase iron-sulfur subunit: C1N69_01970; succinate dehydrogenase subunit C: C1N69_01965; succinate dehydrogenase subunit D: C1N69_01960.
9) Fumarate <=> (S)-Malate. (S)-Malate <=> Fumarate + H2O (R01082, EC 4.2.1.2). Catalysed by fumarate hydratase, class I: C1N69_07875, C1N69_09970, C1N69_14355; fumarate hydratase, class II: fumC (C1N69_09975).
10) (S)-Malate => Oxaloacetate. (S)-Malate + NAD+ <=> Oxaloacetate + NADH + H+ (R00342, EC 1.1.1.37). Catalysed by malate dehydrogenase: C1N69_20590. Alternatively: (S)-Malate + Quinone <=> Oxaloacetate + Hydroquinone (R00361, EC 1.1.5.4). Catalysed by malate dehydrogenase (quinone): mqo (C1N69_15625).

Glyoxylate cycle (module M00012, complete in this genome)
1) Acetyl-CoA + Oxaloacetate <=> Citrate. Reaction R00351 (gltA), as in step 1 of module M00009.
2) Citrate => cis-Aconitate. Reaction R01325 (acnB, acnA), as in step 2 of module M00009.
3) cis-Aconitate => Isocitrate. Reaction R01900 (acnB, acnA), as in step 2 of module M00009.
4) Isocitrate => Glyoxylate. Isocitrate <=> Succinate + Glyoxylate (R00479, EC 4.1.3.1). Catalysed by isocitrate/methylisocitrate lyase: C1N69_01205.
5) Acetyl-CoA + Glyoxylate <=> (S)-Malate. (S)-Malate + CoA <=> Acetyl-CoA + H2O + Glyoxylate (R00472, EC 2.3.3.9). Catalysed by malate synthase: C1N69_01200.
6) (S)-Malate <=> Oxaloacetate. Reaction R00342 (C1N69_20590), as in step 10 of module M00009.

Entner-Doudoroff pathway, glucose-6P => glyceraldehyde-3P + pyruvate (module M00008, complete in this genome)
1) beta-D-Glucose 6-phosphate => D-Glucono-1,5-lactone 6-phosphate. Reaction R02736 (zwf), as in step 1 of module M00004.
2) D-Glucono-1,5-lactone 6-phosphate => 6-Phospho-D-gluconate. Reaction R02035 (C1N69_02455, C1N69_06595), as in step 2 of module M00004.
3) 6-Phospho-D-gluconate => 2-Dehydro-3-deoxy-6-phospho-D-gluconate. 6-Phospho-D-gluconate <=> 2-Dehydro-3-deoxy-6-phospho-D-gluconate + H2O (R02036, EC 4.2.1.12). Catalysed by phosphogluconate dehydratase: edd (C1N69_13745).
4) 2-Dehydro-3-deoxy-6-phospho-D-gluconate <=> D-Glyceraldehyde 3-phosphate + Pyruvate (R05605, EC 4.1.2.14). Catalysed by 2-dehydro-3-deoxyphosphogluconate aldolase / (4S)-4-hydroxy-2-oxoglutarate aldolase: C1N69_13740.

Glycine cleavage system (module M00621, complete in this genome)
1) Glycine + Lipoylprotein <=> [Protein]-S8-aminomethyldihydrolipoyllysine + CO2 (R03425, EC 1.4.4.2). Catalysed by glycine cleavage system P protein (glycine dehydrogenase): C1N69_18805.
2) [Protein]-S8-aminomethyldihydrolipoyllysine + Tetrahydrofolate <=> Dihydrolipoylprotein + 5,10-Methylenetetrahydrofolate + Ammonia (R04125, EC 2.1.2.10). Catalysed by glycine cleavage system T protein (aminomethyltransferase): gcvT (C1N69_18815).
3) Dihydrolipoylprotein => Lipoylprotein. Dihydrolipoylprotein + NAD+ <=> Lipoylprotein + NADH + H+ (R03815, EC 1.8.1.4). Catalysed by dihydrolipoyl dehydrogenase: lpdA.
4) From the substrate of step 2: Glycine + Tetrahydrofolate => Ammonia + 5,10-Methylenetetrahydrofolate. Glycine + Tetrahydrofolate + NAD+ <=> 5,10-Methylenetetrahydrofolate + Ammonia + CO2 + NADH + H+ (R01221, EC 1.4.1.27). Catalysed by glycine cleavage system P protein (glycine dehydrogenase): C1N69_18805; dihydrolipoyl dehydrogenase: lpdA; glycine cleavage system T protein (aminomethyltransferase): gcvT; glycine cleavage system H protein: gcvH (C1N69_18810).

Serine biosynthesis, glycerate-3P => serine (module M00020, complete in this genome)
1) 3-Phospho-D-glycerate => 3-Phosphonooxypyruvate. 3-Phospho-D-glycerate + NAD+ <=> 3-Phosphonooxypyruvate + NADH + H+ (R01513, EC 1.1.1.95). Catalysed by D-3-phosphoglycerate dehydrogenase / 2-oxoglutarate reductase: C1N69_18860.
2) 3-Phosphonooxypyruvate => O-Phospho-L-serine. O-Phospho-L-serine + 2-Oxoglutarate <=> 3-Phosphonooxypyruvate + L-Glutamate (R04173, EC 2.6.1.52). Catalysed by phosphoserine aminotransferase: C1N69_07490.
3) O-Phospho-L-serine => L-Serine. O-Phospho-L-serine + H2O <=> L-Serine + Orthophosphate (R00582, EC 3.1.3.3). Catalysed by phosphoserine phosphatase: serB (C1N69_03100).

Pyruvate oxidation, pyruvate => acetyl-CoA (module M00307, complete in this genome)
1) Pyruvate + Thiamin diphosphate => 2-(alpha-Hydroxyethyl)thiamine diphosphate. Pyruvate + Thiamin diphosphate <=> 2-(alpha-Hydroxyethyl)thiamine diphosphate + CO2 (R00014, EC 1.2.4.1). Catalysed by pyruvate dehydrogenase E1 component: aceE (C1N69_03665).
2) 2-(alpha-Hydroxyethyl)thiamine diphosphate + Enzyme N6-(lipoyl)lysine <=> [Dihydrolipoyllysine-residue acetyltransferase] S-acetyldihydrolipoyllysine + Thiamin diphosphate (R03270, EC 1.2.4.1). Catalysed by pyruvate dehydrogenase E1 component: aceE.
3) [Dihydrolipoyllysine-residue acetyltransferase] S-acetyldihydrolipoyllysine => Acetyl-CoA + Enzyme N6-(dihydrolipoyl)lysine. Acetyl-CoA + Enzyme N6-(dihydrolipoyl)lysine <=> CoA + [Dihydrolipoyllysine-residue acetyltransferase] S-acetyldihydrolipoyllysine (R02569, EC 2.3.1.12). Catalysed by pyruvate dehydrogenase E2 component (dihydrolipoyllysine-residue acetyltransferase): aceF (C1N69_03670).
* Alternative to steps 1-3: Pyruvate => Acetyl-CoA. Pyruvate + CoA + NAD+ <=> Acetyl-CoA + CO2 + NADH + H+ (R00209, EC 1.2.1.104). Catalysed by pyruvate dehydrogenase E1 component: aceE; dihydrolipoyl dehydrogenase: lpdA; pyruvate dehydrogenase E2 component (dihydrolipoyllysine-residue acetyltransferase): aceF. Alternatively: 2 Reduced ferredoxin + Acetyl-CoA + CO2 + 2 H+ <=> 2 Oxidized ferredoxin + Pyruvate + CoA (R01196, EC 1.2.7.1). Catalysed by pyruvate-ferredoxin/flavodoxin oxidoreductase: nifJ (C1N69_12060). Alternatively: Pyruvate + CoA + Oxidized flavodoxin <=> Acetyl-CoA + CO2 + Reduced flavodoxin (R10866, EC 1.2.8.1). Catalysed by pyruvate-ferredoxin/flavodoxin oxidoreductase: nifJ.
4) Enzyme N6-(dihydrolipoyl)lysine => Enzyme N6-(lipoyl)lysine. Reaction R07618 (lpdA), as in step 6 of module M00009.

Cysteine biosynthesis, serine => cysteine (module M00021, complete in this genome)
1) L-Serine => O-Acetyl-L-serine. L-Serine + Acetyl-CoA <=> O-Acetyl-L-serine + CoA (R00586, EC 2.3.1.30). Catalysed by serine O-acetyltransferase: C1N69_00630.
2) O-Acetyl-L-serine + Hydrogen sulfide => L-Cysteine. O-Acetyl-L-serine + Hydrogen sulfide <=> L-Cysteine + Acetate (R00897, EC 2.5.1.47). Catalysed by cysteine synthase: C1N69_05000, cysK (C1N69_16345).

Phosphate acetyltransferase-acetate kinase pathway, acetyl-CoA => acetate (module M00579, complete in this genome)
1) Acetyl-CoA <=> Acetyl phosphate. Acetyl-CoA + Orthophosphate <=> CoA + Acetyl phosphate (R00230, EC 2.3.1.8). Catalysed by phosphate acetyltransferase: C1N69_15900.
2) Acetyl phosphate <=> Acetate. ATP + Acetate <=> ADP + Acetyl phosphate (R00315, EC 2.7.2.1). Catalysed by acetate kinase: C1N69_15895.

Reductive pentose phosphate cycle (Calvin cycle) (module M00165, partly present)
1) CO2 + D-Ribulose 1,5-bisphosphate => 3-Phospho-D-glycerate. Reaction R00024. No gene is listed for this step.
2) 3-Phospho-D-glycerate <=> 3-Phospho-D-glyceroyl phosphate. Reaction R01512 (C1N69_18900), as in step 7 of module M00001.
3) 3-Phospho-D-glyceroyl phosphate <=> D-Glyceraldehyde 3-phosphate. Reaction R01061 (C1N69_09040, gap), as in step 6 of module M00001.
4) D-Glyceraldehyde 3-phosphate <=> Glycerone phosphate. Reaction R01015 (C1N69_22545), as in step 5 of module M00001.
5) D-Glyceraldehyde 3-phosphate + Glycerone phosphate <=> D-Fructose 1,6-bisphosphate. Reaction R01068 (C1N69_01695, C1N69_18895, C1N69_15140), as in step 4 of module M00001.
6) D-Fructose 1,6-bisphosphate => D-Fructose 6-phosphate. D-Fructose 1,6-bisphosphate + H2O <=> D-Fructose 6-phosphate + Orthophosphate (R00762, EC 3.1.3.11). Catalysed by fructose-1,6-bisphosphatase II: glpX (C1N69_22525); fructose-1,6-bisphosphatase I: C1N69_02385.
7) D-Fructose 6-phosphate + D-Glyceraldehyde 3-phosphate <=> D-Erythrose 4-phosphate + D-Xylulose 5-phosphate. Reaction R01067 (C1N69_15905, C1N69_15910, tkt), as in step 8 of module M00004.
8) D-Erythrose 4-phosphate + Glycerone phosphate => Sedoheptulose 1,7-bisphosphate. Sedoheptulose 1,7-bisphosphate <=> Glycerone phosphate + D-Erythrose 4-phosphate (R01829, EC 4.1.2.13). Catalysed by fructose-bisphosphate aldolase, class II: C1N69_01695, C1N69_18895; fructose-bisphosphate aldolase, class I: C1N69_15140.
9) From the product of step 7: D-Erythrose 4-phosphate + D-Fructose 6-phosphate <=> Sedoheptulose 7-phosphate + D-Glyceraldehyde 3-phosphate. Reaction R08575 (tal), as in step 7 of module M00004.
10) From the product of step 8: Sedoheptulose 1,7-bisphosphate => Sedoheptulose 7-phosphate. Reaction R01845. No gene is listed for this step.
11) Sedoheptulose 7-phosphate + D-Glyceraldehyde 3-phosphate <=> D-Ribose 5-phosphate + D-Xylulose 5-phosphate. Reaction R01641 (C1N69_15905, C1N69_15910, tkt), as in step 6 of module M00004.
12) D-Ribose 5-phosphate <=> D-Ribulose 5-phosphate. Reaction R01056 (C1N69_18870), as in step 5 of module M00004.
13) From the product of step 11: D-Xylulose 5-phosphate <=> D-Ribulose 5-phosphate. Reaction R01529 (C1N69_21315), as in step 4 of module M00004.
14) D-Ribulose 5-phosphate => D-Ribulose 1,5-bisphosphate. ATP + D-Ribulose 5-phosphate <=> ADP + D-Ribulose 1,5-bisphosphate (R01523, EC 2.7.1.19). Catalysed by phosphoribulokinase: C1N69_21235.

Reductive citrate cycle (Arnon-Buchanan cycle) (module M00173, partly present)
1) Acetyl-CoA <=> Pyruvate. Reaction R01196 (nifJ), as in the alternative to steps 1-3 of module M00307. Alternatively: Reaction R10866 (nifJ), as in the alternative to steps 1-3 of module M00307.
2) Pyruvate => Phosphoenolpyruvate. ATP + Pyruvate + H2O <=> AMP + Phosphoenolpyruvate + Orthophosphate (R00199, EC 2.7.9.2). Catalysed by pyruvate, water dikinase: C1N69_09435.
3) Phosphoenolpyruvate => Oxaloacetate. Orthophosphate + Oxaloacetate <=> H2O + Phosphoenolpyruvate + CO2 (R00345, EC 4.1.1.31). Catalysed by phosphoenolpyruvate carboxylase: C1N69_22425.
4) Oxaloacetate <=> (S)-Malate. Reaction R00342 (C1N69_20590), as in step 10 of module M00009.
5) (S)-Malate <=> Fumarate. Reaction R01082 (C1N69_07875, C1N69_09970, C1N69_14355, fumC), as in step 9 of module M00009.
6) Fumarate <=> Succinate. Reaction R02164 (C1N69_06400, sdhB, C1N69_06390, C1N69_06395, C1N69_01975, C1N69_01970, C1N69_01965, C1N69_01960), as in step 8 of module M00009.
7) Succinate <=> Succinyl-CoA. Reaction R00405 (C1N69_06425, C1N69_06420), as in step 7 of module M00009.
8) Succinyl-CoA <=> 2-Oxoglutarate. Reaction R01197. No gene is listed for this step.
9) 2-Oxoglutarate <=> Isocitrate. Reaction R00267 (C1N69_08925), as in step 3 of module M00009.
10) Isocitrate => cis-Aconitate. Reaction R01900 (acnB, acnA), as in step 2 of module M00009.
11) cis-Aconitate => Citrate. Reaction R01325 (acnB, acnA), as in step 2 of module M00009.
12) Citrate => (3S)-Citryl-CoA. Reaction R01322. No gene is listed for this step.
13) (3S)-Citryl-CoA => Oxaloacetate + Acetyl-CoA. Reaction R00354. No gene is listed for this step.

Further reactions
* Acetyl-CoA => Malonyl-CoA. ATP + Acetyl-CoA + HCO3- <=> ADP + Orthophosphate + Malonyl-CoA (R00742, EC 6.4.1.2). Catalysed by acetyl-CoA carboxylase, biotin carboxylase subunit: accC (C1N69_20720); acetyl-CoA carboxylase carboxyl transferase subunit alpha: C1N69_04020; acetyl-CoA carboxylase carboxyl transferase subunit beta: C1N69_16020; acetyl-CoA carboxylase biotin carboxyl carrier protein: C1N69_20715.
* 3-Hydroxypropionyl-CoA => Propenoyl-CoA. 3-Hydroxypropionyl-CoA <=> Propenoyl-CoA + H2O (R03045, EC 4.2.1.17). Catalysed by 3-hydroxyacyl-CoA dehydrogenase / enoyl-CoA hydratase / 3-hydroxybutyryl-CoA epimerase: fadJ (C1N69_16110); 3-hydroxyacyl-CoA dehydrogenase / enoyl-CoA hydratase / 3-hydroxybutyryl-CoA epimerase / enoyl-CoA isomerase: fadB (C1N69_21950).
* Crotonoyl-CoA <=> (S)-3-Hydroxybutanoyl-CoA. (S)-3-Hydroxybutanoyl-CoA <=> Crotonoyl-CoA + H2O (R03026, EC 4.2.1.17). Catalysed by 3-hydroxyacyl-CoA dehydrogenase / enoyl-CoA hydratase / 3-hydroxybutyryl-CoA epimerase: fadJ; 3-hydroxyacyl-CoA dehydrogenase / enoyl-CoA hydratase / 3-hydroxybutyryl-CoA epimerase / enoyl-CoA isomerase: fadB.
* (S)-3-Hydroxybutanoyl-CoA <=> Acetoacetyl-CoA. (S)-3-Hydroxybutanoyl-CoA + NAD+ <=> Acetoacetyl-CoA + NADH + H+ (R01975, EC 1.1.1.35). Catalysed by 3-hydroxyacyl-CoA dehydrogenase / enoyl-CoA hydratase / 3-hydroxybutyryl-CoA epimerase: fadJ; 3-hydroxyacyl-CoA dehydrogenase / enoyl-CoA hydratase / 3-hydroxybutyryl-CoA epimerase / enoyl-CoA isomerase: fadB.
* Acetoacetyl-CoA <=> Acetyl-CoA. 2 Acetyl-CoA <=> CoA + Acetoacetyl-CoA (R00238, EC 2.3.1.9). Catalysed by acetyl-CoA C-acetyltransferase: C1N69_09375, C1N69_18620.
* Hydrogen peroxide => Oxygen. 2 Hydrogen peroxide <=> Oxygen + 2 H2O (R00009, EC 1.11.1.6). Catalysed by catalase: C1N69_04510, C1N69_09235.
* Glycine => L-Serine. 5,10-Methylenetetrahydrofolate + Glycine + H2O <=> Tetrahydrofolate + L-Serine (R00945, EC 2.1.2.1). Catalysed by glycine hydroxymethyltransferase: C1N69_16960.
* (S)-Malate <=> Pyruvate. (S)-Malate + NAD+ <=> Pyruvate + CO2 + NADH + H+ (R00214, EC 1.1.1.38). Catalysed by malate dehydrogenase (oxaloacetate-decarboxylating): C1N69_11590, C1N69_11855.
* Acetate => Acetyl-CoA. ATP + Acetate + CoA <=> AMP + Diphosphate + Acetyl-CoA (R00235, EC 6.2.1.1). Catalysed by acetyl-CoA synthetase: acs (C1N69_01655).
* CO2 => Formate. CO2 + Hydrogen <=> Formate (R12754, EC 1.17.98.5). Catalysed by formate dehydrogenase (hydrogenase) / hydrogen-dependent carbon dioxide reductase: C1N69_01680, C1N69_09520.
* 10-Formyltetrahydrofolate => 5,10-Methenyltetrahydrofolate. 5,10-Methenyltetrahydrofolate + H2O <=> 10-Formyltetrahydrofolate + H+ (R01655, EC 3.5.4.9). Catalysed by methylenetetrahydrofolate dehydrogenase (NADP+) / methenyltetrahydrofolate cyclohydrolase: C1N69_05365.
* 5,10-Methenyltetrahydrofolate => 5,10-Methylenetetrahydrofolate. 5,10-Methylenetetrahydrofolate + NADP+ <=> 5,10-Methenyltetrahydrofolate + NADPH (R01220, EC 1.5.1.5). Catalysed by methylenetetrahydrofolate dehydrogenase (NADP+) / methenyltetrahydrofolate cyclohydrolase: C1N69_05365.
* 5,10-Methylenetetrahydrofolate => 5-Methyltetrahydrofolate. 5-Methyltetrahydrofolate + NAD+ <=> 5,10-Methylenetetrahydrofolate + NADH + H+ (R07168, EC 1.5.1.54). Catalysed by methylenetetrahydrofolate reductase (NADH): metF (C1N69_22450).
* 3-Oxopropanoate => Acetyl-CoA. 3-Oxopropanoate + CoA + NAD+ <=> Acetyl-CoA + CO2 + NADH + H+ (R00705, EC 1.2.1.18, 1.2.1.27). Catalysed by malonate-semialdehyde dehydrogenase (acetylating) / methylmalonate-semialdehyde dehydrogenase: mmsA (C1N69_16705).
* 3-Oxopropanoate => Acetyl-CoA. 3-Oxopropanoate + CoA + NADP+ <=> Acetyl-CoA + CO2 + NADPH + H+ (R00706, EC 1.2.1.18). Catalysed by malonate-semialdehyde dehydrogenase (acetylating) / methylmalonate-semialdehyde dehydrogenase: mmsA.
* 2-Dehydro-3-deoxy-D-gluconate => 2-Dehydro-3-deoxy-6-phospho-D-gluconate. ATP + 2-Dehydro-3-deoxy-D-gluconate <=> ADP + 2-Dehydro-3-deoxy-6-phospho-D-gluconate (R01541, EC 2.7.1.45). Catalysed by 2-dehydro-3-deoxygluconokinase: C1N69_00895, C1N69_21815.
* Oxaloacetate => Phosphoenolpyruvate. ATP + Oxaloacetate <=> ADP + Phosphoenolpyruvate + CO2 (R00341, EC 4.1.1.49). Catalysed by phosphoenolpyruvate carboxykinase (ATP): pckA (C1N69_21405).
* (S)-Malate <=> Pyruvate + CO2. (S)-Malate + NADP+ <=> Pyruvate + CO2 + NADPH + H+ (R00216, EC 1.1.1.40). Catalysed by malate dehydrogenase (oxaloacetate-decarboxylating)(NADP+): C1N69_16435.
* D-Ribose 5-phosphate <=> 5-Phospho-alpha-D-ribose 1-diphosphate. ATP + D-Ribose 5-phosphate <=> AMP + 5-Phospho-alpha-D-ribose 1-diphosphate (R01049, EC 2.7.6.1). Catalysed by ribose-phosphate pyrophosphokinase: C1N69_12900.
* L-Glutamate => L-threo-3-Methylaspartate. L-threo-3-Methylaspartate <=> L-Glutamate (R00262, EC 5.4.99.1). Catalysed by methylaspartate mutase sigma subunit: C1N69_07915; methylaspartate mutase epsilon subunit: C1N69_07905.
* L-threo-3-Methylaspartate => Mesaconate. L-threo-3-Methylaspartate <=> Mesaconate + Ammonia (R03696, EC 4.3.1.2). Catalysed by methylaspartate ammonia-lyase: C1N69_07900.
* (Z)-But-2-ene-1,2,3-tricarboxylate <=> (2S,3R)-3-Hydroxybutane-1,2,3-tricarboxylate. (2S,3R)-3-Hydroxybutane-1,2,3-tricarboxylate <=> (Z)-But-2-ene-1,2,3-tricarboxylate + H2O (R04425, EC 4.2.1.99). Catalysed by aconitate hydratase 2 / 2-methylisocitrate dehydratase: acnB; aconitate hydratase A / 2-methylisocitrate dehydratase: acnA.
* (S)-3-Hydroxybutanoyl-CoA <=> Acetoacetyl-CoA. (S)-3-Hydroxybutanoyl-CoA + NADP+ <=> Acetoacetyl-CoA + NADPH + H+ (R01976, EC 1.1.1.157). Catalysed by 3-hydroxybutyryl-CoA dehydrogenase: paaC (C1N69_10555).
* 2-Oxoglutarate => Succinyl-CoA. 2-Oxoglutarate + CoA + NAD+ <=> Succinyl-CoA + CO2 + NADH + H+ (R08549, EC 1.2.1.105). Catalysed by 2-oxoglutarate dehydrogenase E1 component: C1N69_06410; dihydrolipoyl dehydrogenase: lpdA; 2-oxoglutarate dehydrogenase E2 component (dihydrolipoamide succinyltransferase): C1N69_06415.
* alpha-D-Glucose 6-phosphate <=> beta-D-Fructose 6-phosphate (R02740, EC 5.3.1.9). Catalysed by glucose-6-phosphate isomerase: C1N69_01255.
* L-Serine => Ammonia + Pyruvate. L-Serine <=> Pyruvate + Ammonia (R00220, EC 4.3.1.17, 4.3.1.19). Catalysed by L-serine dehydratase: C1N69_13540, C1N69_18390; threonine dehydratase: C1N69_20055, ilvA (C1N69_22280).
* Ammonia => Carbamoyl phosphate. ATP + Ammonia + HCO3- <=> ADP + Carbamoyl phosphate + H2O (R00150, EC 2.7.2.2). Catalysed by carbamate kinase: arcC (C1N69_02545), C1N69_17700.
* Formate => CO2. Formate + NAD+ <=> H+ + CO2 + NADH (R00519, EC 1.17.1.9). Catalysed by formate dehydrogenase major subunit: C1N69_22665, fdnG (C1N69_22670); formate dehydrogenase iron-sulfur subunit: fdxH (C1N69_22675); formate dehydrogenase subunit gamma: C1N69_22680.
* D-Gluconic acid => 6-Phospho-D-gluconate. ATP + D-Gluconic acid <=> ADP + 6-Phospho-D-gluconate (R01737, EC 2.7.1.12). Catalysed by gluconokinase: C1N69_01475.
* Formaldehyde => Formate. S-Formylglutathione + H2O <=> Formate + Glutathione (R00527, EC 3.1.2.12). Catalysed by S-formylglutathione hydrolase: fghA (C1N69_15425).
* Formaldehyde => Formate. S-(Hydroxymethyl)glutathione + NAD+ <=> S-Formylglutathione + NADH + H+ (R06983, EC 1.1.1.284). Catalysed by S-(hydroxymethyl)glutathione dehydrogenase / alcohol dehydrogenase: C1N69_10880.

Modules complete in this genome
* Serine biosynthesis, glycerate-3P => serine (M00020)
* Cysteine biosynthesis, serine => cysteine (M00021)
* Citrate cycle, first carbon oxidation, oxaloacetate => 2-oxoglutarate (M00010)
* Citrate cycle, second carbon oxidation, 2-oxoglutarate => oxaloacetate (M00011)
* Glyoxylate cycle (M00012)
* Glycolysis, core module involving three-carbon compounds (M00002)
* Pentose phosphate pathway (Pentose phosphate cycle) (M00004)
* PRPP biosynthesis, ribose-5P => PRPP (M00005)
* Pentose phosphate pathway, oxidative phase, glucose-6P => ribulose-5P (M00006)
* Glycolysis (Embden-Meyerhof pathway), glucose => pyruvate (M00001)
* Pentose phosphate pathway, non-oxidative phase, fructose-6P => ribose-5P (M00007)
* Entner-Doudoroff pathway, glucose-6P => glyceraldehyde-3P + pyruvate (M00008)
* Citrate cycle (TCA cycle, Krebs cycle) (M00009)
* Glycine cleavage system (M00621)
* Phosphate acetyltransferase-acetate kinase pathway, acetyl-CoA => acetate (M00579)
* CAM (Crassulacean acid metabolism), dark (M00168)
* Pyruvate oxidation, pyruvate => acetyl-CoA (M00307)
